# Metabolic pathways - Acinetobacter suaedae (part 4 of 4)
KEGG pathway asue01100
Organism: Acinetobacter suaedae (Prokaryotes > Bacteria > other Gammaproteobacteria > Acinetobacter)
Derived from the reference map by orthology, which does not show that the pathway is active here.
Only part of this genome's gene assignments is listed here.

[Further reactions]
  Pyruvate <=> (S)-Lactate. (S)-Lactate + 2 Ferricytochrome c <=> Pyruvate + 2 Ferrocytochrome c + 2 H+ (R00196, EC 1.1.2.3). Catalysed by L-lactate dehydrogenase (cytochrome): lldD (F2A31_15215).
  Acetate <=> Acetyl adenylate. ATP + Acetate <=> Diphosphate + Acetyl adenylate (R00316, EC 6.2.1.1). Catalysed by acetyl-CoA synthetase: acs.
  Acetyl adenylate <=> Acetyl-CoA. Acetyl adenylate + CoA <=> AMP + Acetyl-CoA (R00236, EC 6.2.1.1). Catalysed by acetyl-CoA synthetase: acs.
  (R)-Lactate <=> Methylglyoxal. (R)-Lactate <=> Methylglyoxal + H2O (R09796, EC 4.2.1.130). Catalysed by D-lactate dehydratase / protein deglycase: hchA (F2A31_07635).
  Pyruvate <=> Acetyl-CoA. Pyruvate + CoA + NAD+ <=> Acetyl-CoA + CO2 + NADH + H+ (R00209, EC 1.2.1.104). Catalysed by pyruvate dehydrogenase E1 component: aceE (F2A31_00700); dihydrolipoyl dehydrogenase: lpdA.
  L-Cysteate <=> 3-Sulfopyruvate. L-Cysteate + 2-Oxoglutarate <=> 3-Sulfopyruvate + L-Glutamate (R02433, EC 2.6.1.1). Catalysed by aspartate aminotransferase: F2A31_05045.
  D-Alanine <=> D-Alanyl-D-alanine. ATP + 2 D-Alanine <=> ADP + Orthophosphate + D-Alanyl-D-alanine (R01150, EC 6.3.2.4). Catalysed by D-alanine-D-alanine ligase: ddlA (F2A31_00605), F2A31_00665.
  3-Sulfinylpyruvate <=> 3-Sulfino-L-alanine. 3-Sulfino-L-alanine + 2-Oxoglutarate <=> 3-Sulfinylpyruvate + L-Glutamate (R02619, EC 2.6.1.1). Catalysed by aspartate aminotransferase: F2A31_05045.
  Mercaptopyruvate <=> L-Cysteine. L-Cysteine + 2-Oxoglutarate <=> Mercaptopyruvate + Glutamate (R00896, EC 2.6.1.1). Catalysed by aspartate aminotransferase: F2A31_05045.
  Oxaloacetate <=> L-Aspartate. L-Aspartate + H2O + Oxygen <=> Oxaloacetate + Ammonia + Hydrogen peroxide (R00357, EC 1.4.3.16). Catalysed by L-aspartate oxidase: nadB.
  2-Oxoglutarate <=> Succinyl-CoA. 2-Oxoglutarate + CoA + NAD+ <=> Succinyl-CoA + CO2 + NADH + H+ (R08549, EC 1.2.1.105). Catalysed by dihydrolipoyl dehydrogenase: lpdA; 2-oxoglutarate dehydrogenase E2 component (dihydrolipoamide succinyltransferase): odhB.
  2-Methylpropanoyl-CoA <=> 2-Methylprop-2-enoyl-CoA. 2-Methylpropanoyl-CoA + Acceptor <=> 2-Methylprop-2-enoyl-CoA + Reduced acceptor (R02661, EC 1.3.8.7). Catalysed by acyl-CoA dehydrogenase: F2A31_02485.
  2-Methylprop-2-enoyl-CoA <=> (S)-3-Hydroxyisobutyryl-CoA. 2-Methylprop-2-enoyl-CoA + H2O <=> (S)-3-Hydroxyisobutyryl-CoA (R04224, EC 4.2.1.17). Catalysed by enoyl-CoA hydratase: F2A31_07800, F2A31_15070; 3-hydroxyacyl-CoA dehydrogenase / enoyl-CoA hydratase / 3-hydroxybutyryl-CoA epimerase: F2A31_03155; 3-hydroxyacyl-CoA dehydrogenase / enoyl-CoA hydratase / 3-hydroxybutyryl-CoA epimerase / enoyl-CoA isomerase: fadB.
  2-Phenylacetamide <=> Phenylacetic acid. 2-Phenylacetamide + H2O <=> Phenylacetic acid + Ammonia (R02540, EC 3.5.1.4). Catalysed by amidase: F2A31_08665.
  L-Phenylalanine <=> 2-Phenylacetamide. L-Phenylalanine + Oxygen <=> 2-Phenylacetamide + CO2 (R00698, EC 1.11.1.21). Catalysed by catalase-peroxidase: katG (F2A31_13535).
  4-Coumaryl alcohol <=> p-Hydroxyphenyl lignin (R04007, EC 1.11.1.21). Catalysed by catalase-peroxidase: katG.
  Coniferyl alcohol <=> Guaiacyl lignin (R02596, EC 1.11.1.21). Catalysed by catalase-peroxidase: katG.
  Sinapyl alcohol <=> Syringyl lignin (R03919, EC 1.11.1.21). Catalysed by catalase-peroxidase: katG.
  Itaconate <=> Itaconyl-CoA. ATP + Itaconate + CoA <=> ADP + Orthophosphate + Itaconyl-CoA (R02404, EC 6.2.1.5). Catalysed by succinyl-CoA synthetase alpha subunit: sucD; succinyl-CoA synthetase beta subunit: sucC.
  GTP <=> GMP. GTP + H2O <=> GMP + Diphosphate (R00426, EC 3.6.1.9). Catalysed by nucleoside triphosphate diphosphatase: mazG.
  Guanosine 3'-diphosphate 5'-triphosphate <=> Guanosine 3',5'-bis(diphosphate). Guanosine 3'-diphosphate 5'-triphosphate + H2O <=> Guanosine 3',5'-bis(diphosphate) + Orthophosphate (R03409, EC 3.6.1.11, 3.6.1.40). Catalysed by exopolyphosphatase / guanosine-5'-triphosphate,3'-diphosphate pyrophosphatase: ppx (F2A31_12570).
  Guanine <=> GMP. GMP + Diphosphate <=> Guanine + 5-Phospho-alpha-D-ribose 1-diphosphate (R01229, EC 2.4.2.8). Catalysed by hypoxanthine phosphoribosyltransferase: hpt (F2A31_15715).
  Xanthine <=> Xanthosine 5'-phosphate. Xanthosine 5'-phosphate + Diphosphate <=> Xanthine + 5-Phospho-alpha-D-ribose 1-diphosphate (R02142, EC 2.4.2.8). Catalysed by hypoxanthine phosphoribosyltransferase: hpt.
  Xanthosine 5'-phosphate <=> Xanthosine. Xanthosine 5'-phosphate + H2O <=> Xanthosine + Orthophosphate (R02719, EC 3.1.3.5). Catalysed by 5'/3'-nucleotidase: surE.
  dGTP <=> dGMP. dGTP + H2O <=> dGMP + Diphosphate (R01855, EC 3.6.1.-). Catalysed by XTP/dITP diphosphohydrolase: rdgB (F2A31_02275).
  Deoxyguanosine <=> dGMP. dGMP + H2O <=> Deoxyguanosine + Orthophosphate (R01968, EC 3.1.3.5). Catalysed by 5'/3'-nucleotidase: surE.
  Tetrahydrofolate <=> 10-Formyltetrahydrofolate. 10-Formyltetrahydrofolate + H2O <=> Formate + Tetrahydrofolate (R00944, EC 3.5.1.10). Catalysed by formyltetrahydrofolate deformylase: purU (F2A31_13310).
  P1,P4-Bis(5'-adenosyl)tetraphosphate <=> ADP. P1,P4-Bis(5'-adenosyl)tetraphosphate + H2O <=> 2 ADP (R00125, EC 3.6.1.41). Catalysed by bis(5'-nucleosyl)-tetraphosphatase (symmetrical): F2A31_02625.
  Adenosine <=> Adenine. Adenosine + Orthophosphate <=> Adenine + alpha-D-Ribose 1-phosphate (R01561, EC 2.4.2.1). Catalysed by purine-nucleoside/S-methyl-5'-thioadenosine phosphorylase / adenosine deaminase: pgeF.
  ATP <=> AMP. ATP + H2O <=> AMP + Diphosphate (R00087, EC 3.6.1.9). Catalysed by nucleoside triphosphate diphosphatase: mazG.
  3',5'-Cyclic AMP <=> AMP. 3',5'-Cyclic AMP + H2O <=> AMP (R00191, EC 3.1.4.53). Catalysed by 3',5'-cyclic-AMP phosphodiesterase: cpdA (F2A31_14380).
  dAMP <=> Deoxyadenosine. dAMP + H2O <=> Deoxyadenosine + Orthophosphate (R02088, EC 3.1.3.5). Catalysed by 5'/3'-nucleotidase: surE.
  Dimethyl sulfone <=> Methanesulfonic acid. Dimethyl sulfone + 2 Reduced FMN + 2 Oxygen <=> Methanesulfonic acid + Formaldehyde + 2 FMN + 2 H2O (R10203, EC 1.14.14.35). Catalysed by dimethylsulfone monooxygenase: sfnG (F2A31_00805).
  Methanesulfonic acid <=> Sulfite. Methanesulfonic acid + Reduced FMN + Oxygen <=> FMN + Sulfite + H2O + Formaldehyde (R10206, EC 1.14.14.34, 1.14.14.5). Catalysed by FMN reductase: msuE (F2A31_00810); alkanesulfonate monooxygenase: ssuD (F2A31_15475).
  IMP <=> Hypoxanthine. IMP + Diphosphate <=> Hypoxanthine + 5-Phospho-alpha-D-ribose 1-diphosphate (R01132, EC 2.4.2.8). Catalysed by hypoxanthine phosphoribosyltransferase: hpt.
  Dimethylallyl diphosphate <=> tRNA containing 6-isopentenyladenosine. Dimethylallyl diphosphate + tRNA adenine <=> Diphosphate + tRNA containing 6-isopentenyladenosine (R01122, EC 2.5.1.75). Catalysed by tRNA dimethylallyltransferase: miaA (F2A31_09540).
  3-Methyl-2-oxobutanoic acid <=> L-Valine. L-Valine + Pyruvate <=> 3-Methyl-2-oxobutanoic acid + L-Alanine (R01215, EC 2.6.1.66). Catalysed by alanine-synthesizing transaminase: F2A31_06845.
  D-Fructose 1-phosphate <=> Glycerone phosphate. D-Fructose 1-phosphate <=> Glycerone phosphate + D-Glyceraldehyde (R02568, EC 4.1.2.13). Catalysed by fructose-bisphosphate aldolase, class II: F2A31_07060.
  CTP <=> CMP. CTP + H2O <=> CMP + Diphosphate (R00515, EC 3.6.1.9). Catalysed by nucleoside triphosphate diphosphatase: mazG.
  CMP <=> Cytidine. CMP + H2O <=> Cytidine + Orthophosphate (R00511, EC 3.1.3.5). Catalysed by 5'/3'-nucleotidase: surE.
  CDP <=> CMP. ATP + CMP <=> ADP + CDP (R00512, EC 2.7.4.25). Catalysed by CMP/dCMP kinase: F2A31_07195.
  D-Serine <=> Pyruvate. D-Serine <=> Pyruvate + Ammonia (R00221, EC 4.3.1.18). Catalysed by D-serine dehydratase: dsdA (F2A31_08605).
  Chitobiose <=> N-Acetyl-D-glucosamine. Chitobiose + H2O <=> 2 N-Acetyl-D-glucosamine (R00022, EC 3.2.1.52). Catalysed by beta-N-acetylhexosaminidase: nagZ (F2A31_02390).
  Uroporphyrinogen I <=> Coproporphyrinogen I. Uroporphyrinogen I <=> Coproporphyrinogen I + 4 CO2 (R04972, EC 4.1.1.37). Catalysed by uroporphyrinogen decarboxylase: F2A31_10055.
  Heme <=> Heme O. Heme + H2O + trans,trans-Farnesyl diphosphate <=> Heme O + Diphosphate (R07411, EC 2.5.1.141). Catalysed by heme o synthase: cyoE (F2A31_09625).
  UMP <=> UTP. UTP + H2O <=> UMP + Diphosphate (R00662, EC 3.6.1.9). Catalysed by nucleoside triphosphate diphosphatase: mazG.
  UMP <=> Uridine. UMP + H2O <=> Uridine + Orthophosphate (R00963, EC 3.1.3.5). Catalysed by 5'/3'-nucleotidase: surE.
  UMP <=> Uracil. UMP + Diphosphate <=> Uracil + 5-Phospho-alpha-D-ribose 1-diphosphate (R00966, EC 2.4.2.9). Catalysed by uracil phosphoribosyltransferase: F2A31_12020.
  Thiamin diphosphate <=> Thiamin monophosphate. Thiamin diphosphate + H2O <=> Thiamin monophosphate + Orthophosphate (R00615, EC 3.6.1.-). Catalysed by ribosome biogenesis GTPase / thiamine phosphate phosphatase: rsgA.
  1-Phosphatidyl-D-myo-inositol <=> Inositol 1-phosphate. 1-Phosphatidyl-D-myo-inositol + H2O <=> Inositol 1-phosphate + 1,2-Diacyl-sn-glycerol (R03332, EC 3.1.4.3). Catalysed by phospholipase C: F2A31_15405.
  4-Hydroxybenzoate <=> 3,4-Dihydroxybenzoate. 4-Hydroxybenzoate + Oxygen + NADPH + H+ <=> 3,4-Dihydroxybenzoate + NADP+ + H2O (R01298, EC 1.14.13.2). Catalysed by p-hydroxybenzoate 3-monooxygenase: pobA (F2A31_10950).
  2-Polyprenyl-6-methoxyphenol <=> 2-Polyprenyl-6-methoxy-1,4-benzoquinone. 2-Polyprenyl-6-methoxyphenol + Oxygen <=> 2-Polyprenyl-6-methoxy-1,4-benzoquinone + H2O (R08773, EC 1.14.13.-). Catalysed by 2-octaprenyl-6-methoxyphenol hydroxylase: ubiH.
  2-Polyprenyl-6-methoxy-1,4-benzoquinone <=> 2-Polyprenyl-3-methyl-6-methoxy-1,4-benzoquinone. 2-Polyprenyl-6-methoxy-1,4-benzoquinone + S-Adenosyl-L-methionine <=> 2-Polyprenyl-3-methyl-6-methoxy-1,4-benzoquinone + S-Adenosyl-L-homocysteine (R08774). Catalysed by demethylmenaquinone methyltransferase / 2-methoxy-6-polyprenyl-1,4-benzoquinol methylase: ubiE.
  2-Polyprenyl-3-methyl-6-methoxy-1,4-benzoquinone <=> 2-Polyprenyl-3-methyl-5-hydroxy-6-methoxy-1,4-benzoquinone. 2-Polyprenyl-3-methyl-6-methoxy-1,4-benzoquinone + Reduced acceptor + Oxygen <=> 2-Polyprenyl-3-methyl-5-hydroxy-6-methoxy-1,4-benzoquinone + Acceptor + H2O (R08775, EC 1.14.13.-). Catalysed by 3-demethoxyubiquinol 3-hydroxylase: coq7.
  Links Ubiquinol and Ubiquinone. 2 Ubiquinol + Oxygen + 4 H+ <=> 2 Ubiquinone + 2 H2O + 4 H+ (R11325, EC 7.1.1.7). Catalysed by cytochrome bd ubiquinol oxidase subunit II: cydB (F2A31_07360), cydB (F2A31_10665).
  Links Ubiquinol and Ubiquinone. 2 Ubiquinol + Oxygen + 8 H+ <=> 2 Ubiquinone + 2 H2O + 8 H+ (R11335, EC 7.1.1.3). Catalysed by cytochrome o ubiquinol oxidase subunit II: cyoA (F2A31_09605); cytochrome o ubiquinol oxidase subunit I: cyoB (F2A31_09610).
  meso-2,6-Diaminoheptanedioate <=> UDP-N-acetylmuramoyl-L-alanyl-gamma-D-glutamyl-meso-2,6-diaminopimelate. ATP + UDP-N-acetylmuramoyl-L-alanyl-D-glutamate + meso-2,6-Diaminoheptanedioate <=> ADP + Orthophosphate + UDP-N-acetylmuramoyl-L-alanyl-gamma-D-glutamyl-meso-2,6-diaminopimelate (R02788, EC 6.3.2.13). Catalysed by UDP-N-acetylmuramoyl-L-alanyl-D-glutamate--2,6-diaminopimelate ligase: F2A31_01285.
  UDP-N-acetylmuramoyl-L-alanyl-gamma-D-glutamyl-meso-2,6-diaminopimelate <=> UDP-N-acetylmuramoyl-L-alanyl-D-glutamyl-6-carboxy-L-lysyl-D-alanyl-D-alanine. ATP + UDP-N-acetylmuramoyl-L-alanyl-gamma-D-glutamyl-meso-2,6-diaminopimelate + D-Alanyl-D-alanine <=> ADP + Orthophosphate + UDP-N-acetylmuramoyl-L-alanyl-D-glutamyl-6-carboxy-L-lysyl-D-alanyl-D-alanine (R04617, EC 6.3.2.10). Catalysed by UDP-N-acetylmuramoyl-tripeptide--D-alanyl-D-alanine ligase: murF (F2A31_01290).
  Undecaprenyl-diphospho-N-acetylmuramoyl-L-alanyl-D-glutamyl-meso-2,6-diaminopimeloyl-D-alanyl-D-alanine <=> Undecaprenyl-diphospho-N-acetylmuramoyl-(N-acetylglucosamine)-L-alanyl-D-glutamyl-meso-2,6-diaminopimeloyl-D-alanyl-D-alanine. Undecaprenyl-diphospho-N-acetylmuramoyl-L-alanyl-D-glutamyl-meso-2,6-diaminopimeloyl-D-alanyl-D-alanine + UDP-N-acetyl-alpha-D-glucosamine <=> Undecaprenyl-diphospho-N-acetylmuramoyl-(N-acetylglucosamine)-L-alanyl-D-glutamyl-meso-2,6-diaminopimeloyl-D-alanyl-D-alanine + UDP (R05032, EC 2.4.1.227). Catalysed by UDP-N-acetylglucosamine--N-acetylmuramyl-(pentapeptide) pyrophosphoryl-undecaprenol N-acetylglucosamine transferase: murG (F2A31_00655).
  UDP-glucose <=> D-Glucose 1-phosphate. UDP-glucose + H2O <=> UMP + D-Glucose 1-phosphate (R00287, EC 3.6.1.9). Catalysed by nucleoside triphosphate diphosphatase: mazG.
  (Indol-3-yl)acetamide <=> Indole-3-acetate. (Indol-3-yl)acetamide + H2O <=> Indole-3-acetate + Ammonia (R03096, EC 3.5.1.4). Catalysed by amidase: F2A31_08665.
  3-Hydroxyanthranilate <=> Cinnavalininate. 2 3-Hydroxyanthranilate + 4 Oxygen <=> Cinnavalininate + 2 Superoxide + 2 Hydrogen peroxide + 2 H+ (R02670, EC 1.11.1.21, 1.11.1.6). Catalysed by catalase: F2A31_00390; catalase-peroxidase: katG.
  Nicotinate D-ribonucleotide <=> Nicotinate. Nicotinate D-ribonucleotide + Diphosphate + ADP + Orthophosphate <=> Nicotinate + 5-Phospho-alpha-D-ribose 1-diphosphate + ATP + H2O + H+ (R01724, EC 6.3.4.21). Catalysed by nicotinate phosphoribosyltransferase: pncB (F2A31_00400).
  Nicotinate <=> Nicotinamide. Nicotinamide + H2O <=> Nicotinate + Ammonia (R01268, EC 3.5.1.19). Catalysed by nicotinamidase/pyrazinamidase: pncA (F2A31_00315).
  Nicotinate D-ribonucleotide <=> Deamino-NAD+. Deamino-NAD+ + H2O <=> AMP + Nicotinate D-ribonucleotide (R03004, EC 3.6.1.22, 3.6.1.9). Catalysed by NAD+ diphosphatase: nudC (F2A31_10125); nucleoside triphosphate diphosphatase: mazG.
  Nicotinate D-ribonucleotide <=> Nicotinate D-ribonucleoside. Nicotinate D-ribonucleotide + H2O <=> Nicotinate D-ribonucleoside + Orthophosphate (R03346, EC 3.1.3.5). Catalysed by 5'/3'-nucleotidase: surE.
  dCDP <=> dCMP. ATP + dCMP <=> ADP + dCDP (R01665, EC 2.7.4.25). Catalysed by CMP/dCMP kinase: F2A31_07195.
  L-Alanine <=> D-Alanine (R00401, EC 5.1.1.1). Catalysed by alanine racemase: alr (F2A31_09660), alr (F2A31_15110).
  4-Guanidinobutanamide <=> 4-Guanidinobutanoate. 4-Guanidinobutanamide + H2O <=> 4-Guanidinobutanoate + Ammonia (R03180, EC 3.5.1.4). Catalysed by amidase: F2A31_08665.
  Pyridoxal phosphate <=> Pyridoxamine phosphate. Pyridoxamine phosphate + H2O + Oxygen <=> Pyridoxal phosphate + Ammonia + Hydrogen peroxide (R00277, EC 1.4.3.5). Catalysed by pyridoxamine 5'-phosphate oxidase: pdxH.
  O-Phospho-L-serine <=> L-Cysteine. O-Phospho-L-serine + Hydrogen sulfide <=> L-Cysteine + Orthophosphate (R07274, EC 2.5.1.47). Catalysed by cysteine synthase: cysK.
  dTTP <=> dTMP. dTTP + H2O <=> dTMP + Diphosphate (R11323, EC 3.6.1.9). Catalysed by nucleoside triphosphate diphosphatase: mazG.
  Thymidine <=> dTMP. dTMP + H2O <=> Thymidine + Orthophosphate (R01569, EC 3.1.3.5). Catalysed by 5'/3'-nucleotidase: surE.
  7,8-Diaminononanoate <=> 8-Amino-7-(carboxyamino)nonanoate. 7,8-Diaminononanoate + CO2 <=> 8-Amino-7-(carboxyamino)nonanoate (R12933, EC 6.3.3.3). Catalysed by dethiobiotin synthetase: bioD.
  3-Hydroxypimeloyl-CoA <=> 3-Oxopimeloyl-CoA. 3-Hydroxypimeloyl-CoA + NAD+ <=> 3-Oxopimeloyl-CoA + NADH + H+ (R05305, EC 1.1.1.35). Catalysed by 3-hydroxyacyl-CoA dehydrogenase / enoyl-CoA hydratase / 3-hydroxybutyryl-CoA epimerase: F2A31_03155; 3-hydroxyacyl-CoA dehydrogenase / enoyl-CoA hydratase / 3-hydroxybutyryl-CoA epimerase / enoyl-CoA isomerase: fadB.
  Urea-1-carboxylate <=> CO2. Urea-1-carboxylate + H2O <=> 2 CO2 + 2 Ammonia (R00005, EC 3.5.1.54). Catalysed by allophanate hydrolase: atzF (F2A31_07610).
  O-Acetyl-L-serine <=> S-Sulfo-L-cysteine. O-Acetyl-L-serine + Thiosulfate <=> S-Sulfo-L-cysteine + Acetate (R03132, EC 2.5.1.144). Catalysed by S-sulfo-L-cysteine synthase (O-acetyl-L-serine-dependent): cysM (F2A31_12740).
  Ectoine <=> 5-Hydroxyectoine. Ectoine + 2-Oxoglutarate + Oxygen <=> 5-Hydroxyectoine + Succinate + CO2 (R08050, EC 1.14.11.55). Catalysed by ectoine hydroxylase: thpD (F2A31_12815).
  Reduced FMN <=> FMN. Reduced FMN + NADP+ <=> FMN + NADPH + H+ (R05706, EC 1.5.1.38). Catalysed by FMN reductase: msuE.
  S-Formylglutathione <=> Formate. S-Formylglutathione + H2O <=> Formate + Glutathione (R00527, EC 3.1.2.12). Catalysed by S-formylglutathione hydrolase: fghA (F2A31_12345).
  5-Oxoproline <=> L-Glutamate. ATP + 5-Oxoproline + 2 H2O <=> ADP + Orthophosphate + L-Glutamate (R00251, EC 3.5.2.9). Catalysed by 5-oxoprolinase (ATP-hydrolysing) subunit A: F2A31_06360.
  Propanoate <=> Propanoyl-CoA. ATP + Propanoate + CoA <=> AMP + Diphosphate + Propanoyl-CoA (R00925, EC 6.2.1.1). Catalysed by acetyl-CoA synthetase: acs.
  Propanoate <=> Propanoyl phosphate. ATP + Propanoate <=> ADP + Propanoyl phosphate (R01353, EC 2.7.2.1). Catalysed by acetate kinase: F2A31_02370.
  L-Glutamate 5-semialdehyde <=> L-Glutamate. L-Glutamate 5-semialdehyde + NAD+ + H2O <=> L-Glutamate + NADH + H+ (R00245, EC 1.2.1.88). Catalysed by RHH-type transcriptional regulator, proline utilization regulon repressor / proline dehydrogenase / delta 1-pyrroline-5-carboxylate dehydrogenase: putA.
  3'-Phosphoadenylyl sulfate <=> Adenylyl sulfate. 3'-Phosphoadenylyl sulfate + H2O <=> Adenylyl sulfate + Orthophosphate (R00508, EC 3.1.3.7). Catalysed by 3'(2'), 5'-bisphosphate nucleotidase: F2A31_06625.
  sn-Glycerol 3-phosphate <=> Glycerol. ATP + Glycerol <=> ADP + sn-Glycerol 3-phosphate (R00847, EC 2.7.1.30). Catalysed by glycerol kinase: glpK (F2A31_10815).
  CDP-diacylglycerol <=> Phosphatidylglycerophosphate. CDP-diacylglycerol + sn-Glycerol 3-phosphate <=> CMP + Phosphatidylglycerophosphate (R01801, EC 2.7.8.5). Catalysed by CDP-diacylglycerol---glycerol-3-phosphate 3-phosphatidyltransferase: pgsA (F2A31_14095).
  Glutathione <=> Cys-Gly. Glutathione + H2O <=> Cys-Gly + L-Glutamate (R00494, EC 3.4.19.13). Catalysed by gamma-glutamyltranspeptidase / glutathione hydrolase: ggt (F2A31_11210).
  Cys-Gly <=> Glycine + L-Cysteine. Cys-Gly + H2O <=> L-Cysteine + Glycine (R00899, EC 3.4.11.2, 3.4.13.-). Catalysed by aminopeptidase N: pepN (F2A31_06465); dipeptidase D: F2A31_06965.
  Glutathione <=> (5-L-Glutamyl)-L-amino acid. Glutathione + L-Amino acid <=> Cys-Gly + (5-L-Glutamyl)-L-amino acid (R01262, EC 2.3.2.2). Catalysed by gamma-glutamyltranspeptidase / glutathione hydrolase: ggt.
  R-S-Glutathione <=> R-S-Cysteinylglycine. R-S-Glutathione + H2O <=> R-S-Cysteinylglycine + L-Glutamate (R03916, EC 2.3.2.2). Catalysed by gamma-glutamyltranspeptidase / glutathione hydrolase: ggt.
  R-S-Cysteinylglycine <=> S-Substituted L-cysteine. R-S-Cysteinylglycine + H2O <=> S-Substituted L-cysteine + Glycine (R04951, EC 3.4.11.2, 3.4.13.-). Catalysed by aminopeptidase N: pepN; dipeptidase D: F2A31_06965.
  Glutathione disulfide <=> Glutathione. 2 Glutathione + NADP+ <=> Glutathione disulfide + NADPH + H+ (R00115, EC 1.8.1.7). Catalysed by glutathione reductase (NADPH): gorA (F2A31_08410).
  ITP <=> IMP. ITP + H2O <=> IMP + Diphosphate (R00720, EC 3.6.1.66). Catalysed by XTP/dITP diphosphohydrolase: rdgB; nucleoside triphosphate diphosphatase: mazG.
  Deoxycytidine <=> dCMP. dCMP + H2O <=> Deoxycytidine + Orthophosphate (R01664, EC 3.1.3.5). Catalysed by 5'/3'-nucleotidase: surE.
  Pyridoxal <=> Pyridoxamine. Pyridoxamine + H2O + Oxygen <=> Pyridoxal + Ammonia + Hydrogen peroxide (R01710, EC 1.4.3.5). Catalysed by pyridoxamine 5'-phosphate oxidase: pdxH.
  Pyridoxal <=> Pyridoxine. Pyridoxine + Oxygen <=> Pyridoxal + Hydrogen peroxide (R01711, EC 1.4.3.5). Catalysed by pyridoxamine 5'-phosphate oxidase: pdxH.
  (R)-S-Lactoylglutathione <=> (R)-Lactate. (R)-S-Lactoylglutathione + H2O <=> Glutathione + (R)-Lactate (R01736, EC 3.1.2.6). Catalysed by hydroxyacylglutathione hydrolase: gloB (F2A31_09850), F2A31_13715.
  Nicotinamide-beta-riboside <=> Nicotinamide D-ribonucleotide. Nicotinamide D-ribonucleotide + H2O <=> Nicotinamide-beta-riboside + Orthophosphate (R02323, EC 3.1.3.5). Catalysed by 5'/3'-nucleotidase: surE.
  Nicotinamide D-ribonucleotide <=> NAD+. NAD+ + H2O <=> AMP + Nicotinamide D-ribonucleotide (R00103, EC 3.6.1.22, 3.6.1.9). Catalysed by NAD+ diphosphatase: nudC; nucleoside triphosphate diphosphatase: mazG.
  Deoxyuridine <=> dUMP. dUMP + H2O <=> Deoxyuridine + Orthophosphate (R02102, EC 3.1.3.5). Catalysed by 5'/3'-nucleotidase: surE.
  (R)-S-Lactoylglutathione <=> Methylglyoxal. (R)-S-Lactoylglutathione <=> Glutathione + Methylglyoxal (R02530, EC 4.4.1.5). Catalysed by lactoylglutathione lyase: gloA (F2A31_05720).
  (3R)-3-Hydroxyacyl-[acyl-carrier protein] <=> trans-2,3-Dehydroacyl-[acyl-carrier protein]. (3R)-3-Hydroxyacyl-[acyl-carrier protein] <=> trans-2,3-Dehydroacyl-[acyl-carrier protein] + H2O (R10208, EC 4.2.1.59). Catalysed by 3-hydroxyacyl-[acyl-carrier-protein] dehydratase: fabZ.
  UDP-N-acetylmuramoyl-L-alanyl-gamma-D-glutamyl-L-lysine <=> UDPMurNAc(oyl-L-Ala-D-gamma-Glu-L-Lys-D-Ala-D-Ala). ATP + UDP-N-acetylmuramoyl-L-alanyl-gamma-D-glutamyl-L-lysine + D-Alanyl-D-alanine <=> ADP + Orthophosphate + UDPMurNAc(oyl-L-Ala-D-gamma-Glu-L-Lys-D-Ala-D-Ala) (R04573, EC 6.3.2.10). Catalysed by UDP-N-acetylmuramoyl-tripeptide--D-alanyl-D-alanine ligase: murF.
  MurAc(oyl-L-Ala-D-gamma-Glu-L-Lys-D-Ala-D-Ala)-diphospho-undecaprenol <=> Undecaprenyl-diphospho-N-acetylmuramoyl-(N-acetylglucosamine)-L-alanyl-gamma-D-glutamyl-L-lysyl-D-alanyl-D-alanine. MurAc(oyl-L-Ala-D-gamma-Glu-L-Lys-D-Ala-D-Ala)-diphospho-undecaprenol + UDP-N-acetyl-alpha-D-glucosamine <=> Undecaprenyl-diphospho-N-acetylmuramoyl-(N-acetylglucosamine)-L-alanyl-gamma-D-glutamyl-L-lysyl-D-alanyl-D-alanine + UDP (R05662, EC 2.4.1.227). Catalysed by UDP-N-acetylglucosamine--N-acetylmuramyl-(pentapeptide) pyrophosphoryl-undecaprenol N-acetylglucosamine transferase: murG.
  XTP <=> Xanthosine 5'-phosphate. XTP + H2O <=> Xanthosine 5'-phosphate + Diphosphate (R02720, EC 3.6.1.66). Catalysed by XTP/dITP diphosphohydrolase: rdgB.
  UDP-N-acetylmuramoyl-L-alanine <=> UDP-N-acetylmuramate. ATP + UDP-N-acetylmuramate + L-Alanine <=> ADP + Orthophosphate + UDP-N-acetylmuramoyl-L-alanine (R03193, EC 6.3.2.8). Catalysed by UDP-N-acetylmuramate--alanine ligase: murC (F2A31_00660).
  2-Carboxy-2,5-dihydro-5-oxofuran-2-acetate <=> 3-Carboxy-cis,cis-muconate (R03307, EC 5.5.1.2). Catalysed by 3-carboxy-cis,cis-muconate cycloisomerase: pcaB (F2A31_06055).
  3-Carboxy-cis,cis-muconate <=> 3,4-Dihydroxybenzoate. 3,4-Dihydroxybenzoate + Oxygen <=> 3-Carboxy-cis,cis-muconate (R01631, EC 1.13.11.3). Catalysed by protocatechuate 3,4-dioxygenase, alpha subunit: pcaG (F2A31_06080); protocatechuate 3,4-dioxygenase, beta subunit: pcaH (F2A31_06075).
  3'-AMP <=> Adenosine. 3'-AMP + H2O <=> Adenosine + Orthophosphate (R01562, EC 3.1.3.6). Catalysed by 5'/3'-nucleotidase: surE.
  3'-UMP <=> Uridine. 3'-UMP + H2O <=> Uridine + Orthophosphate (R01877, EC 3.1.3.6). Catalysed by 5'/3'-nucleotidase: surE.
  Carbamate <=> Carbamoyl phosphate. ATP + Carbamate <=> ADP + Carbamoyl phosphate (R01395, EC 6.3.5.5). Catalysed by carbamoyl-phosphate synthase large subunit: carB; carbamoyl-phosphate synthase small subunit: carA.
  Glutaminyl-tRNA <=> L-Glutamine. ATP + L-Glutamine + tRNA(Gln) <=> AMP + Diphosphate + Glutaminyl-tRNA (R03652, EC 6.1.1.18). Catalysed by glutaminyl-tRNA synthetase: F2A31_09500.
  Glutaminyl-tRNA <=> L-Glutamyl-tRNA(Gln). Glutaminyl-tRNA + L-Glutamate + Orthophosphate + ADP <=> L-Glutamyl-tRNA(Gln) + L-Glutamine + ATP + H2O (R03905, EC 6.3.5.7). Catalysed by aspartyl-tRNA(Asn)/glutamyl-tRNA(Gln) amidotransferase subunit A: gatA (F2A31_03535); aspartyl-tRNA(Asn)/glutamyl-tRNA(Gln) amidotransferase subunit B: gatB (F2A31_03530); aspartyl-tRNA(Asn)/glutamyl-tRNA(Gln) amidotransferase subunit C: gatC (F2A31_03540).
  3'-CMP <=> Cytidine. 3'-CMP + H2O <=> Cytidine + Orthophosphate (R02370, EC 3.1.3.6). Catalysed by 5'/3'-nucleotidase: surE.
  3-Hydroxyisovaleryl-CoA <=> 3-Methylcrotonyl-CoA. 3-Hydroxyisovaleryl-CoA <=> 3-Methylcrotonyl-CoA + H2O (R04137, EC 4.2.1.17). Catalysed by enoyl-CoA hydratase: F2A31_07800, F2A31_15070; 3-hydroxyacyl-CoA dehydrogenase / enoyl-CoA hydratase / 3-hydroxybutyryl-CoA epimerase: F2A31_03155; 3-hydroxyacyl-CoA dehydrogenase / enoyl-CoA hydratase / 3-hydroxybutyryl-CoA epimerase / enoyl-CoA isomerase: fadB.
  (2S,3S)-3-Hydroxy-2-methylbutanoyl-CoA <=> 2-Methylacetoacetyl-CoA. (2S,3S)-3-Hydroxy-2-methylbutanoyl-CoA + NAD+ <=> 2-Methylacetoacetyl-CoA + NADH + H+ (R04203, EC 1.1.1.35). Catalysed by 3-hydroxyacyl-CoA dehydrogenase / enoyl-CoA hydratase / 3-hydroxybutyryl-CoA epimerase: F2A31_03155; 3-hydroxyacyl-CoA dehydrogenase / enoyl-CoA hydratase / 3-hydroxybutyryl-CoA epimerase / enoyl-CoA isomerase: fadB.
  (2S,3S)-3-Hydroxy-2-methylbutanoyl-CoA <=> 2-Methylbut-2-enoyl-CoA. (2S,3S)-3-Hydroxy-2-methylbutanoyl-CoA <=> 2-Methylbut-2-enoyl-CoA + H2O (R04204, EC 4.2.1.17). Catalysed by enoyl-CoA hydratase: F2A31_07800, F2A31_15070; 3-hydroxyacyl-CoA dehydrogenase / enoyl-CoA hydratase / 3-hydroxybutyryl-CoA epimerase: F2A31_03155; 3-hydroxyacyl-CoA dehydrogenase / enoyl-CoA hydratase / 3-hydroxybutyryl-CoA epimerase / enoyl-CoA isomerase: fadB.
  2-Methylbut-2-enoyl-CoA <=> (S)-2-Methylbutanoyl-CoA. (S)-2-Methylbutanoyl-CoA + Acceptor <=> 2-Methylbut-2-enoyl-CoA + Reduced acceptor (R03172, EC 1.3.8.7). Catalysed by acyl-CoA dehydrogenase: F2A31_02485.
  O-1-Alk-1-enyl-2-acyl-sn-glycero-3-phosphoethanolamine <=> 1-Alkenyl-2-acylglycerol. O-1-Alk-1-enyl-2-acyl-sn-glycero-3-phosphoethanolamine + H2O <=> 1-Alkenyl-2-acylglycerol + Ethanolamine phosphate (R07381, EC 3.1.4.3). Catalysed by phospholipase C: F2A31_15405.
  Selenohomocysteine <=> L-Selenomethionine. Selenohomocysteine + 5-Methyltetrahydropteroyltri-L-glutamate <=> L-Selenomethionine + Tetrahydropteroyltri-L-glutamate (R09365, EC 2.1.1.13). Catalysed by 5-methyltetrahydrofolate--homocysteine methyltransferase: metH.
  L-Selenomethionine <=> Selenomethionyl-tRNA(Met). ATP + L-Selenomethionine + tRNA(Met) <=> AMP + Diphosphate + Selenomethionyl-tRNA(Met) (R04773, EC 6.1.1.10). Catalysed by methionyl-tRNA synthetase: metG (F2A31_11950).
  Guanosine 3'-phosphate <=> Guanosine. Guanosine 3'-phosphate + H2O <=> Guanosine + Orthophosphate (R02148, EC 3.1.3.6). Catalysed by 5'/3'-nucleotidase: surE.
  gamma-L-Glutamyl-L-2-aminobutyrate <=> Ophthalmate. ATP + gamma-L-Glutamyl-L-2-aminobutyrate + Glycine <=> ADP + Orthophosphate + Ophthalmate (R10994, EC 6.3.2.3). Catalysed by glutathione synthase: gshB.
  H. pylori KDO2-lipid IVA <=> Stearoyl-KDO2-lipid IVA. Octadecanoyl-[acyl-carrier protein] + H. pylori KDO2-lipid IVA <=> Stearoyl-KDO2-lipid IVA + Acyl-carrier protein (R12193, EC 2.3.1.-). Catalysed by Kdo2-lipid IVA lauroyltransferase/acyltransferase: F2A31_02895.
  Acyl-[acyl-carrier protein] + Malonyl-[acyl-carrier protein] <=> 3-Oxoacyl-[acyl-carrier protein] + CO2 + Acyl-carrier protein (R02768, EC 2.3.1.41). Catalysed by 3-oxoacyl-[acyl-carrier-protein] synthase I: F2A31_11455.

[Other genes on the map]
  cydX (F2A31_07355): cytochrome bd-I ubiquinol oxidase subunit X [K00424; EC 7.1.1.7]
  atpB (F2A31_14900): F-type H+-transporting ATPase subunit a [K02108]
  atpE (F2A31_14895): F-type H+-transporting ATPase subunit c [K02110]
  atpD (F2A31_14870): F-type H+/Na+-transporting ATPase subunit beta [K02112; EC 7.1.2.2, 7.2.2.1]
  F2A31_14865: F0F1 ATP synthase subunit epsilon [K02114]
  atpG (F2A31_14875): F-type H+-transporting ATPase subunit gamma [K02115]
  cyoC (F2A31_09615): cytochrome o ubiquinol oxidase subunit III [K02299]
  ftsI (F2A31_01280): cell division protein FtsI (penicillin-binding protein 3) [K03587; EC 3.4.16.4]
  mtgA (F2A31_10680): peptidoglycan glycosyltransferase [K03814; EC 2.4.99.28]
  F2A31_03655: oxidoreductase [K03863]
  mrcB (F2A31_09055): penicillin-binding protein 1B [K05365; EC 2.4.99.28, 3.4.16.4]
  ponA (F2A31_01305): penicillin-binding protein 1A [K05366; EC 2.4.99.28, 3.4.16.4]
  mrdA (F2A31_10360): penicillin-binding protein 2 [K05515; EC 3.4.16.4]
  F2A31_10460: ferredoxin reductase [K22770]

[Modules complete in this genome]
  Valine/isoleucine biosynthesis, pyruvate => valine / 2-oxobutanoate => isoleucine (M00019)
  Serine biosynthesis, glycerate-3P => serine (M00020)
  Cysteine biosynthesis, serine => cysteine (M00021)
  Shikimate pathway, phosphoenolpyruvate + erythrose-4P => chorismate (M00022)
  Tryptophan biosynthesis, chorismate => tryptophan (M00023)
  Phenylalanine biosynthesis, chorismate => phenylpyruvate => phenylalanine (M00024)
  Histidine biosynthesis, PRPP => histidine (M00026)
  Ornithine biosynthesis, glutamate => ornithine (M00028)
  De novo purine biosynthesis, PRPP + glutamine => IMP (M00048)
  Adenine ribonucleotide biosynthesis, IMP => ADP,ATP (M00049)
  Ectoine biosynthesis, aspartate => ectoine (M00033)
  beta-Oxidation, acyl-CoA synthesis (M00086)
  CMP-KDO biosynthesis, ribulose-5P => CMP-KDO (M00063)
  Histidine degradation, histidine => N-formiminoglutamate => glutamate (M00045)
  NADH:quinone oxidoreductase, prokaryotes (M00144)
  Succinate dehydrogenase, prokaryotes (M00149)
  Citrate cycle, first carbon oxidation, oxaloacetate => 2-oxoglutarate (M00010)
  Citrate cycle, second carbon oxidation, 2-oxoglutarate => oxaloacetate (M00011)
  Glyoxylate cycle (M00012)
  Gluconeogenesis, oxaloacetate => fructose-6P (M00003)
  PRPP biosynthesis, ribose-5P => PRPP (M00005)
  Pentose phosphate pathway, non-oxidative phase, fructose-6P => ribose-5P (M00007)
  Lysine biosynthesis, succinyl-DAP pathway, aspartate => lysine (M00016)
  Coenzyme A biosynthesis, pantothenate => CoA (M00120)
  Heme biosynthesis, plants and bacteria, glutamate => heme (M00121)
  Biotin biosynthesis, pimeloyl-ACP/CoA => biotin (M00123)
  Betaine biosynthesis, choline => betaine (M00555)
  Isoleucine biosynthesis, threonine => 2-oxobutanoate => isoleucine (M00570)
  Pimeloyl-ACP biosynthesis, BioC-BioH pathway, malonyl-ACP => pimeloyl-ACP (M00572)
  F-type ATPase, prokaryotes and chloroplasts (M00157)
  Phosphate acetyltransferase-acetate kinase pathway, acetyl-CoA => acetate (M00579)
  Leucine biosynthesis, 2-oxoisovalerate => 2-oxoisocaproate (M00432)
  Fatty acid biosynthesis, elongation (M00083)
  beta-Oxidation (M00087)
  Phosphatidylethanolamine (PE) biosynthesis, PA => PS => PE (M00093)
  Arginine biosynthesis, ornithine => arginine (M00844)
  Arginine succinyltransferase pathway, arginine => glutamate (M00879)
  Lipoic acid biosynthesis, plants and bacteria, octanoyl-ACP => dihydrolipoyl-E2/H (M00881)
  Proline degradation, proline => glutamate (M00970)
  UDP-GlcNAc biosynthesis, prokaryotes, Fru-6P => UDP-GlcNAc (M00909)
  Thiamine salvage pathway, HMP/HET => TMP (M00899)
  UDP-MurNAc biosynthesis, Fru-6P => UDP-MurNAc (M00995)
  PreQ1 biosynthesis, GTP => 7-Aminomethyl-7-deazaguanine (M00988)
  Methylcitrate cycle (M00982)
